Pathway: Tryptophan metabolism - Helicobacter pylori Rif2
KEGG pathway hei00380
Organism: Helicobacter pylori Rif2 (Prokaryotes > Bacteria > Campylobacterota > Helicobacter)
Genes are placed on KEGG's reference pathway by orthology. The organism may not use every step.
Only part of this genome's gene assignments is listed here.
Class: Metabolism > Amino acid metabolism

Reactions:
3-Hydroxyanthranilate => Cinnavalininate. 2 3-Hydroxyanthranilate + 4 Oxygen <=> Cinnavalininate + 2 Superoxide + 2 Hydrogen peroxide + 2 H+ (R02670, EC 1.11.1.6). Catalysed by catalase: C730_02495, C730_04490.
(Indol-3-yl)acetamide => Indole-3-acetate. (Indol-3-yl)acetamide + H2O <=> Indole-3-acetate + Ammonia (R03096, EC 3.5.1.4). Catalysed by amidase: amiE (C730_01485).
Acetoacetyl-CoA => Acetyl-CoA. 2 Acetyl-CoA <=> CoA + Acetoacetyl-CoA (R00238, EC 2.3.1.9). Catalysed by acetyl-CoA C-acetyltransferase: C730_03560.
